One subsystem of Model Exported from COBRA Toolbox (emilpaulitz/PCM), a genome-scale metabolic model of an organism or community that the file does not name: 3 reactions and 2 genes.

- Adenosine 5-triphosphate + Cytidine => Adenosine 5-diphosphate + Cytidine 5-monophosphate + H+, proton in the chloroplast. ATP:cytidine 5'-phosphotransferase (EC 2.7.1.213, 2.7.1.48), encoded by At3g27190 or At5g40870. Imported from aragem model, gpr from Uniprot
- H2O, water + H+, proton + Cytidine => Ammonia + Uridine in the chloroplast. cytidine aminohydrolase (EC 3.5.4.5), no gene assigned. Evidence and GPR from Uniprot or BRENDA
- Adenosine 5-triphosphate + Uridine => Adenosine 5-diphosphate + H+, proton + Uridine 5-phosphate in the chloroplast. ATP:uridine 5'-phosphotransferase (EC 2.7.1.213, 2.7.1.48), encoded by At3g27190 or At5g40870. Imported from aragem model, gpr from Uniprot

Genes: At3g27190, At5g40870

Subsystem: MetaCyc:pyrimidine ribonucleosides salvage I